One subsystem of Path2Models BMID000000142092, a genome-scale metabolic model of Haloquadratum walsbyi (strain DSM 16854 / JCM 12705 / C23): 45 reactions and 48 genes.
The model assigns no subsystems; reactions are grouped by the KEGG pathway of their KEGG reaction, so a group may be only a fragment of its pathway. Arrows are two-way because the pipeline did not curate directions.

1. ATP:UMP phosphotransferase, EC 2.7.4.14, 2.7.4.22, 2.7.4.25, 2.7.4.4
   UDP + ADP <-> ATP + UMP(2-)  (intracellular)
   Genes: pyrH [Hqrw_1128] or cmk [Hqrw_3092] or cmk [Hqrw_3121]

2. UMP:diphosphate phospho-alpha-D-ribosyltransferase, EC 2.4.2.9
   uracil + 5-phosphoribosyl diphosphate <-> diphosphate(3-) + UMP(2-)  (intracellular)
   Genes: upp [Hqrw_1034]

3. Orotidine-5'-phosphate:diphosphate phospho-alpha-D-ribosyl-transferase, EC 2.4.2.10
   orotate + 5-phosphoribosyl diphosphate <-> diphosphate(3-) + orotidine 5'-phosphate(3-)  (intracellular)
   Genes: gfcR [Hqrw_1779] or pyrE [Hqrw_3792]

4. orotidine-5'-phosphate carboxy-lyase (UMP-forming), EC 4.1.1.23
   H(+) + orotidine 5'-phosphate(3-) <-> CO(2) + UMP(2-)  (intracellular)
   Genes: pyrF [Hqrw_3781]

5. Uridine 5'-monophosphate phosphohydrolase, EC 3.1.3.1, 3.1.3.2, 3.1.3.25, 3.1.3.31, 3.1.3.5, 3.1.4.16
   H2O + UMP(2-) <-> uridine + phosphate  (intracellular)
   Genes: surE [Hqrw_3874] or surE [Hqrw_4088]

6. Uridine:phosphate alpha-D-ribosyltransferase, EC 2.4.2.2, 2.4.2.3
   uridine + phosphate <-> uracil + alpha-D-ribose 1-phosphate(2-)  (intracellular)
   Genes: HQRW_RS08785 [Hqrw_2975] or HQRW_RS12360 [Hqrw_3763]

7. Cytidine aminohydrolase, EC 3.5.4.5
   H(+) + H2O + cytidine <-> NH4(+) + uridine  (intracellular)
   Genes: cdd [Hqrw_2974]

8. CTP aminohydrolase, EC 3.5.4.13
   H(+) + H2O + CTP(3-) <-> UTP (3-) + NH4(+)  (intracellular)
   Genes: dcd [Hqrw_1308]

9. UTP:ammonia ligase (ADP-forming), EC 6.3.4.2
   2 H(+) + CTP(3-) + ADP + phosphate <-> UTP (3-) + NH4(+) + ATP  (intracellular)
   Genes: HQRW_RS12330 [Hqrw_3757]

10. dCTP aminohydrolase, EC 3.5.4.13, 3.5.4.14
   H(+) + H2O + dCTP(3-) <-> NH4(+) + dUTP(3-)  (intracellular)
   Genes: dcd [Hqrw_1308]

11. dUTP nucleotidohydrolase, EC 3.6.1.19, 3.6.1.23
   H2O + dUTP(3-) <-> H(+) + diphosphate(3-) + dUMP  (intracellular)
   Genes: HQRW_RS11830 [Hqrw_3650] or HQRW_RS01885 [Hqrw_1405]

12. ATP:dUMP phosphotransferase, EC 2.7.4.14, 2.7.4.22, 2.7.4.25, 2.7.4.4, 2.7.4.9, 2.7.4.-
   dUDP + ADP <-> dUMP + ATP  (intracellular)
   Genes: tmk [Hqrw_3687]

13. ATP:deoxyuridine 5'-phosphotransferase, EC 2.7.1.21, 2.7.1.76
   H(+) + dUMP + ADP <-> ATP + 2'-deoxyuridine  (intracellular)
   Genes: HQRW_RS04310 [Hqrw_1931]

14. Deoxycytidine aminohydrolase, EC 3.5.4.14, 3.5.4.5
   H(+) + H2O + 2'-deoxycytidine <-> NH4(+) + 2'-deoxyuridine  (intracellular)
   Genes: cdd [Hqrw_2974]

15. 5,10-Methylenetetrahydrofolate:dUMP C-methyltransferase, EC 2.1.1.45
   (6R)-5,10-methylenetetrahydrofolate + dUMP <-> dTMP + dihydrofolate(2-)  (intracellular)
   Genes: thyA [Hqrw_2752]

16. ATP:dTMP phosphotransferase, EC 2.7.4.12, 2.7.4.9
   dTDP + ADP <-> dTMP + ATP  (intracellular)
   Genes: tmk [Hqrw_3687]

17. Thymidylate 5'-phosphohydrolase, EC 3.1.3.35, 3.1.3.5
   H2O + dTMP <-> thymidine + phosphate  (intracellular)
   Genes: surE [Hqrw_3874] or surE [Hqrw_4088]

18. ATP:thymidine 5'-phosphotransferase, EC 2.7.1.21
   H(+) + dTMP + ADP <-> ATP + thymidine  (intracellular)
   Genes: HQRW_RS04310 [Hqrw_1931]

19. UTP:RNA uridylyltransferase, EC 2.7.7.48, 2.7.7.52, 2.7.7.6
   diphosphate(3-) + A 3'-phosphopolynucleotide <-> UTP (3-) + A 3'-phosphopolynucleotide  (intracellular)
   Genes: HQRW_RS01485 [Hqrw_1317] or HQRW_RS01850 [Hqrw_1398] or spt4 [Hqrw_1399] or HQRW_RS03820 [Hqrw_1813] or HQRW_RS10240 [Hqrw_3295] or HQRW_RS10485 [Hqrw_3349] or HQRW_RS10495 [Hqrw_3352] or HQRW_RS10520 [Hqrw_3356] or rpoA2 [Hqrw_3919] or HQRW_RS13120 [Hqrw_3920] or rpoB [Hqrw_3921] or HQRW_RS13130 [Hqrw_3922] or HQRW_RS13135 [Hqrw_3923] or HQRW_RS07395 [Hqrw_2657] or HQRW_RS12230 [Hqrw_3734]

20. CTP:RNA cytidylyltransferase (DNA-directed), EC 2.7.7.48, 2.7.7.6
   A 3'-phosphopolynucleotide + CTP(3-) <-> diphosphate(3-) + A 3'-phosphopolynucleotide  (intracellular)
   Genes: HQRW_RS01485 [Hqrw_1317] or HQRW_RS01850 [Hqrw_1398] or spt4 [Hqrw_1399] or HQRW_RS03820 [Hqrw_1813] or HQRW_RS10240 [Hqrw_3295] or HQRW_RS10485 [Hqrw_3349] or HQRW_RS10495 [Hqrw_3352] or HQRW_RS10520 [Hqrw_3356] or rpoA2 [Hqrw_3919] or HQRW_RS13120 [Hqrw_3920] or rpoB [Hqrw_3921] or HQRW_RS13130 [Hqrw_3922] or HQRW_RS13135 [Hqrw_3923] or HQRW_RS07395 [Hqrw_2657] or HQRW_RS12230 [Hqrw_3734]

21. Deoxycytidine triphosphate:DNA deoxynucleotidyltransferase (DNA-directed), EC 2.7.7.7
   diphosphate(3-) + DNA <-> dCTP(3-) + DNA  (intracellular)
   Genes: HQRW_RS00040 [Hqrw_1003] or HQRW_RS03865 [Hqrw_1823] or polC [Hqrw_3990] or HQRW_RS13975 [Hqrw_4104]

22. ATP:dCDP phosphotransferase, EC 2.7.4.6
   H(+) + ATP + dCDP <-> dCTP(3-) + ADP  (intracellular)
   Genes: ndk [Hqrw_3279]

23. deoxythymidine triphosphate:DNA deoxynucleotidyltransferase (DNA-directed), EC 2.7.7.7
   diphosphate(3-) + DNA <-> dTTP(3-) + DNA  (intracellular)
   Genes: HQRW_RS00040 [Hqrw_1003] or HQRW_RS03865 [Hqrw_1823] or polC [Hqrw_3990] or HQRW_RS13975 [Hqrw_4104]

24. ATP:dTDP phosphotransferase, EC 2.7.4.6
   H(+) + dTDP + ATP <-> dTTP(3-) + ADP  (intracellular)
   Genes: ndk [Hqrw_3279]

25. Uridine triphosphate pyrophosphohydrolase, EC 3.1.3.31, 3.1.4.1, 3.6.1.19, 3.6.1.23, 3.6.1.8, 3.6.1.9
   H(+) + diphosphate(3-) + UMP(2-) <-> UTP (3-) + H2O  (intracellular)
   Genes: HQRW_RS01885 [Hqrw_1405]

26. ATP:UDP phosphotransferase, EC 2.7.4.6
   H(+) + UDP + ATP <-> UTP (3-) + ADP  (intracellular)
   Genes: ndk [Hqrw_3279]

27. UTP:L-glutamine amido-ligase (ADP-forming), EC 6.3.4.2
   2 H(+) + CTP(3-) + ADP + L-glutamate + phosphate <-> UTP (3-) + H2O + ATP + L-glutamine zwitterion  (intracellular)
   Genes: HQRW_RS12330 [Hqrw_3757]

28. hydrogen-carbonate:L-glutamine amido-ligase (ADP-forming, carbamate-phosphorylating), EC 6.3.5.5
   H2O + 2 ATP + L-glutamine zwitterion + bicarbonate <-> 2 H(+) + carbamoyl phosphate(2-) + 2 ADP + L-glutamate + phosphate  (intracellular)
   Genes: carA [Hqrw_3133] or HQRW_RS10600 [Hqrw_3371] or carB [Hqrw_3840]

29. carbamoyl-phosphate:L-aspartate carbamoyltransferase, EC 2.1.3.2
   H(+) + N-carbamoyl-L-aspartate(2-) + phosphate <-> carbamoyl phosphate(2-) + L-aspartate(1-)  (intracellular)
   Genes: pyrI [Hqrw_2018] or pyrB [Hqrw_2019]

30. ATP:dUDP phosphotransferase, EC 2.7.4.6
   H(+) + ATP + dUDP <-> dUTP(3-) + ADP  (intracellular)
   Genes: ndk [Hqrw_3279]

31. (S)-dihydroorotate:fumarate oxidoreductase, EC 1.3.98.1
   orotate + succinate(2-) <-> (S)-dihydroorotate + fumarate(2-)  (intracellular)
   Genes: HQRW_RS00300 [Hqrw_1058]

32. (S)-dihydroorotate amidohydrolase, EC 3.5.2.3
   H2O + (S)-dihydroorotate <-> H(+) + N-carbamoyl-L-aspartate(2-)  (intracellular)
   Genes: HQRW_RS00370 [Hqrw_1069]

33. (S)-dihydroorotate:quinone oxidoreductase, EC 1.3.5.2
   orotate + a quinol <-> a quinone + (S)-dihydroorotate  (intracellular)
   Genes: HQRW_RS00300 [Hqrw_1058]

34. (S)-dihydroorotate:NAD+ oxidoreductase, EC 1.3.1.14, 1.3.3.2, 1.3.99.11
   H(+) + NADH(2-) + orotate <-> (S)-dihydroorotate + NAD(+)  (intracellular)
   Genes: HQRW_RS00300 [Hqrw_1058]

35. 5,6-Dihydrouracil amidohydrolase, EC 3.5.2.2
   H2O + 5,6-dihydrouracil <-> H(+) + N-carbamoyl-beta-alaninate  (intracellular)
   Genes: HQRW_RS05630 [Hqrw_2227]

36. ATP:CDP phosphotransferase, EC 2.7.4.3, 2.7.4.6
   H(+) + CDP + ATP <-> CTP(3-) + ADP  (intracellular)
   Genes: ndk [Hqrw_3279]

37. ATP:CMP phosphotransferase, EC 2.7.4.14, 2.7.4.25, 2.7.4.3
   CDP + ADP <-> ATP + CMP  (intracellular)
   Genes: cmk [Hqrw_3092] or cmk [Hqrw_3121]

38. Cytidine-5'-monophosphate phosphohydrolase, EC 3.1.3.1, 3.1.3.2, 3.1.3.5
   H2O + CMP <-> cytidine + phosphate  (intracellular)
   Genes: surE [Hqrw_3874] or surE [Hqrw_4088]

39. 5,6-Dihydrothymine amidohydrolase, EC 3.5.2.2
   H2O + 5,6-dihydrothymine <-> H(+) + 3-ureido-isobutyrate  (intracellular)
   Genes: HQRW_RS05630 [Hqrw_2227]

40. 2'-Deoxyuridine 5'-diphosphate:oxidized-thioredoxin 2'-oxidoreductase, EC 1.17.4.1
   thioredoxin + UDP <-> thioredoxin disulfide + H2O + dUDP  (intracellular)
   Genes: Hqrw_3252

41. NADPH:oxidized-thioredoxin oxidoreductase, EC 1.6.4.5, 1.8.1.9
   H(+) + thioredoxin disulfide + NADPH <-> thioredoxin + NADP(+)  (intracellular)
   Genes: HQRW_RS03275 [Hqrw_1702] or HQRW_RS03590 [Hqrw_1767]

42. 2'-Deoxycytidine diphosphate:oxidized-thioredoxin 2'-oxidoreductase, EC 1.17.4.1
   thioredoxin + CDP <-> thioredoxin disulfide + H2O + dCDP  (intracellular)
   Genes: Hqrw_3252

43. ATP:dCMP phosphotransferase, EC 2.7.4.14, 2.7.4.25, 2.7.4.-
   dCDP + ADP <-> dCMP(2-) + ATP  (intracellular)
   Genes: cmk [Hqrw_3092] or cmk [Hqrw_3121]

44. 2'-Deoxycytidine 5'-monophosphate phosphohydrolase, EC 3.1.3.-, 3.1.3.5
   H2O + dCMP(2-) <-> 2'-deoxycytidine + phosphate  (intracellular)
   Genes: surE [Hqrw_3874] or surE [Hqrw_4088]

45. dCDP nucleotidohydrolase, EC 3.6.1.12, 3.6.1.15, 3.6.1.19, 3.6.1.6, 3.6.1.9
   H2O + dCDP <-> H(+) + dCMP(2-) + phosphate  (intracellular)
   Genes: cmk [Hqrw_3092] or cmk [Hqrw_3121]

Genes: Hqrw_3252, pyrH, cmk, carA, HQRW_RS10600, carB, pyrI, pyrB, HQRW_RS00370, HQRW_RS00300, gfcR, pyrE, HQRW_RS01485, HQRW_RS01850, spt4, HQRW_RS03820, HQRW_RS10240, HQRW_RS10485, HQRW_RS10495, HQRW_RS10520, rpoA2, HQRW_RS13120, rpoB, HQRW_RS13130, HQRW_RS13135, HQRW_RS07395, HQRW_RS12230, ndk, dcd, HQRW_RS12330, upp, surE, HQRW_RS08785, HQRW_RS12360, HQRW_RS05630, cdd, HQRW_RS03275, HQRW_RS03590, HQRW_RS00040, HQRW_RS03865, polC, HQRW_RS13975, HQRW_RS11830, HQRW_RS01885, tmk, HQRW_RS04310, thyA, pyrF

Subsystem: Pyrimidine metabolism